AGORA 1.03 Barnesiella intestinihominis YIT 11860: Purine catabolism
Organism: Barnesiella intestinihominis YIT 11860
8 reactions and 6 genes.

1. 5aizc decarboxylase
   5-amino-1-(5-phospho-D-ribosyl)imidazole-4-carboxylate + H+ -> 5-amino-1-(5-phospho-D-ribosyl)imidazole + CO2  (cytosol)
   Genes: g.27473.CDS.2297

2. 5-Nucleotidase (IMP), EC 3.1.3.5, 3.1.3.99
   H2O + IMP -> Inosine + phosphate  (cytosol)
   Genes: g.27473.CDS.1945 or g.27473.CDS.2875

3. Purine-Nucleoside Phosphorylase (Inosine), EC 2.4.2.1, 2.4.2.15
   Inosine + phosphate <-> Hypoxanthine + alpha-D-Ribose 1-phosphate  (cytosol)
   Genes: g.27473.CDS.349 or g.27473.CDS.572

4. Purine-Nucleoside Phosphorylase (Deoxyinosine), EC 2.4.2.1, 2.4.2.4
   Deoxyinosine + phosphate <-> 2-Deoxy-D-ribose 1-phosphate + Hypoxanthine  (cytosol)
   Genes: g.27473.CDS.349 or g.27473.CDS.572

5. Purine-Nucleoside Phosphorylase (Deoxyadenosine), EC 2.4.2.1
   2-deoxyadenosine + phosphate <-> 2-Deoxy-D-ribose 1-phosphate + Adenine  (cytosol)
   Genes: g.27473.CDS.349 or g.27473.CDS.572

6. Purine-Nucleoside Phosphorylase (Deoxyguanosine), EC 2.4.2.1, 2.4.2.4
   Deoxyguanosine + phosphate <-> 2-Deoxy-D-ribose 1-phosphate + Guanine  (cytosol)
   Genes: g.27473.CDS.349 or g.27473.CDS.572

7. Purine-Nucleoside Phosphorylase (Guanosine), EC 2.4.2.1, 2.4.2.15
   Guanosine + phosphate <-> Guanine + alpha-D-Ribose 1-phosphate  (cytosol)
   Genes: g.27473.CDS.349 or g.27473.CDS.572

8. Xanthine phosphoribosyltransferase, reversible
   Diphosphate + Xanthosine 5-phosphate <-> 5-Phospho-alpha-D-ribose 1-diphosphate + Xanthine  (cytosol)
   Genes: g.27473.CDS.1491